Pyruvate metabolism in Lactiplantibacillus plantarum
Subsystem of Lactobacillus plantarum strain 19.1 (Tjmoutinho/Lactobacillus), a genome-scale metabolic model of Lactiplantibacillus plantarum. It holds 9 reactions and 21 genes.
The model file names no subsystems; reactions are grouped by the subsystem or pathway that their identifiers have in BiGG, VMH, KEGG or MetaCyc, so a group may be only a fragment of its pathway.

1. (R)-Lactate:ferricytochrome-c 2-oxidoreductase, EC 1.1.2.4
   2 Cytochrome c3+ + D-Lactate <-> Pyruvate + 2 H+ + 2 Cytochrome c2+  (cytosol)
   Genes: 1590_._201_._peg_._2169 or 1590_._201_._peg_._3342

2. Pyruvate:oxygen 2-oxidoreductase (phosphorylating), EC 1.2.3.3
   O2 + Phosphate + Pyruvate + H+ -> CO2 + H2O2 + Acetylphosphate  (cytosol)
   Genes: 1590_._201_._peg_._1255 or 1590_._201_._peg_._2148 or 1590_._201_._peg_._2150 or 1590_._201_._peg_._529 or 1590_._201_._peg_._531

3. ATP:pyruvate,water phosphotransferase, EC 2.7.9.2
   H2O + ATP + Pyruvate -> Phosphate + AMP + Phosphoenolpyruvate + 3 H+  (cytosol)
   Genes: 1590_._201_._peg_._3217

4. (R)-Lactate:NAD+ oxidoreductase, EC 1.1.1.28
   NAD + D-Lactate <-> NADH + Pyruvate + H+  (cytosol)
   Genes: (1590_._201_._peg_._2169 or 1590_._201_._peg_._3342) or (1590_._201_._peg_._2169 or 1590_._201_._peg_._3342)

5. (S)-Lactate:ferricytochrome-c 2-oxidoreductase, EC 1.1.2.3
   2 Cytochrome c3+ + L-Lactate <-> Pyruvate + 2 H+ + 2 Cytochrome c2+  (cytosol)
   Genes: 1590_._201_._peg_._1491 or 1590_._201_._peg_._1737 or 1590_._201_._peg_._174 or 1590_._201_._peg_._1812 or 1590_._201_._peg_._2364

6. Acetyl-CoA:formate C-acetyltransferase, EC 2.3.1.54
   Acetyl-CoA + Formate <-> CoA + Pyruvate  (cytosol)
   Genes: (1590_._201_._peg_._1228 or 1590_._201_._peg_._1229 or 1590_._201_._peg_._302) or (1590_._201_._peg_._1226 or 1590_._201_._peg_._303)

7. oxaloacetate carboxy-lyase (pyruvate-forming), EC 1.1.1.38, 1.1.1.40, 4.1.1.112
   Oxaloacetate + H+ -> CO2 + Pyruvate  (cytosol)
   Genes: 1590_._201_._peg_._3064

8. (S)-malate:NAD+ oxidoreductase (decarboxylating), EC 1.1.1.38, 1.1.1.39
   NAD + L-Malate -> NADH + CO2 + Pyruvate  (cytosol)
   Genes: 1590_._201_._peg_._2383

9. (S)-Malate:NADP+ oxidoreductase(oxaloacetate-decarboxylating), EC 1.1.1.40
   NADP + L-Malate -> NADPH + CO2 + Pyruvate  (cytosol)
   Genes: 1590_._201_._peg_._2367

Genes: 1590_._201_._peg_._1255, 1590_._201_._peg_._2148, 1590_._201_._peg_._2150, 1590_._201_._peg_._529, 1590_._201_._peg_._531, 1590_._201_._peg_._2169, 1590_._201_._peg_._3342, 1590_._201_._peg_._3217, 1590_._201_._peg_._3064, 1590_._201_._peg_._1491, 1590_._201_._peg_._1737, 1590_._201_._peg_._174, 1590_._201_._peg_._1812, 1590_._201_._peg_._2364, 1590_._201_._peg_._2383, 1590_._201_._peg_._2367, 1590_._201_._peg_._1228, 1590_._201_._peg_._1229, 1590_._201_._peg_._302, 1590_._201_._peg_._1226, 1590_._201_._peg_._303